AGORA2 Lachnoclostridium nov ERR2221159, a genome-scale metabolic model of Lachnoclostridium nov ERR2221159: subsystems with one or two reactions
Reactions are grouped by the subsystem they have in other AGORA2 strains.

Methane metabolism
- D-arabino-6-Phospho-hex-3-ulose <-> D-Fructose 6-phosphate in the cytoplasm. 6-phospho-3-hexuloisomerase (EC 5.3.1.27), encoded by ERR2221159.contigs.RAST.CDS.3789 or ERR2221159.contigs.RAST.CDS.3547 or ERR2221159.contigs.RAST.CDS.3780 or ERR2221159.contigs.RAST.CDS.3786.

Phosphonate and phosphinate metabolism
- (2-Aminoethyl)phosphonate + Pyruvate -> L-alanine + Phosphonoacetaldehyde in the cytoplasm. 2 aminoethylphosphonate pyruvate transaminase (EC 2.6.1.37), encoded by ERR2221159.contigs.RAST.CDS.2874.

Ascorbate and aldarate metabolism
- L-ascorbate-6-phosphate + Water -> 3-keto-L-gulonate-6-phosphate + proton in the cytoplasm. L-ascorbate 6-phosphate lactonase (EC 3.1.1.-), encoded by ERR2221159.contigs.RAST.CDS.3265.

Benzoate degradation
- 2-Carboxy-2,5-dihydro-5-oxofuran-2-acetate + proton -> 5-Oxo-4,5-dihydrofuran-2-acetate + Carbon dioxide in the cytoplasm. 4-carboxymuconolactone decarboxylase (EC 4.1.1.44), encoded by ERR2221159.contigs.RAST.CDS.3951.

Nucleotide sugar metabolism
- dTTP + D-Glucose 1-phosphate + proton -> dTDP-glucose(2-) + Diphosphate in the cytoplasm. Glucose-1-Phosphate Thymidylyltransferase (EC 2.7.7.24), encoded by ERR2221159.contigs.RAST.CDS.3696.
- dTDP-glucose(2-) -> dTDP-4-dehydro-6-deoxy-alpha-D-glucose(2-) + Water in the cytoplasm. DTDPglucose 4, 6-Dehydratase (EC 4.2.1.46), encoded by ERR2221159.contigs.RAST.CDS.3695.

tRNA Charging
- ATP + L-glutamate + tRNA (Glu) -> AMP + L-Glutamyl-tRNA(Glu) + Diphosphate in the cytoplasm. Glutamyl-tRNA synthetase (EC 6.1.1.17), encoded by ERR2221159.contigs.RAST.CDS.399.

Lipopolysaccharide biosynthesis
- D-Glycero-D-manno-heptose 1,7-bisphosphate + Water -> D-Glycero-D-manno-heptose 1-phosphate + hydrogenphosphate in the cytoplasm. D-glycero-D-manno-heptose 1,7-bisphosphate phosphatase (EC 3.1.3.82, 3.1.3.83), encoded by ERR2221159.contigs.RAST.CDS.3654.
- dTDP-4-dehydro-6-deoxy-L-mannose(2-) + proton + Nicotinamide adenine dinucleotide phosphate - reduced <-> dTDP-L-rhamnose + Nicotinamide adenine dinucleotide phosphate in the cytoplasm. dTDP-4-dehydrorhamnose reductase, reversible (EC 1.1.1.133), encoded by ERR2221159.contigs.RAST.CDS.3694 or ERR2221159.contigs.RAST.CDS.986.

Tetrahydrobiopterin metabolism
- GTP + Water -> 7,8-dihydroneopterin 3-triphosphate(4-) + Formate + proton in the cytoplasm. GTP Cyclohydrolase I (EC 3.5.4.16), encoded by ERR2221159.contigs.RAST.CDS.2045.

Miscellaneous
- Carbon dioxide + Water <-> proton + Bicarbonate in the cytoplasm. Carboxylic Acid Dissociation (EC 4.2.1.1), encoded by ERR2221159.contigs.RAST.CDS.580.

Biosynthesis of siderophore group nonribosomal peptides
- Water + Isochorismate -> 2,3-Dihydro-2,3-dihydroxybenzoate + Pyruvate in the cytoplasm. isochorismatase (EC 3.3.2.1), encoded by ERR2221159.contigs.RAST.CDS.1846.
- Isochorismate -> Pyruvate + Salicylic acid, o-Hydroxybenzoic acid in the cytoplasm. Isochorismate pyruvate-lyase (salicylate-forming) (EC 4.1.99.-), encoded by ERR2221159.contigs.RAST.CDS.4860.

Squalene and cholesterol synthesis
- Isopentenyl diphosphate <-> Dimethylallyl diphosphate in the cytoplasm. Isopentenyl-Diphosphate D-Isomerase (EC 5.3.3.2), encoded by ERR2221159.contigs.RAST.CDS.2814 or ERR2221159.contigs.RAST.CDS.207.

Naphthalene degradation
- 2-Methylnaphthalene + Fumarate -> Naphthyl-2-methyl-succinic acid in the cytoplasm. Spore photoproduct lyase (EC 4.1.99.-), encoded by ERR2221159.contigs.RAST.CDS.4860.
- Naphthyl-2-methyl-succinic acid + Succinyl-CoA <-> Naphthyl-2-methyl-succinyl-CoA + Succinate in the cytoplasm. Acetyl-CoA:acetoacetyl-CoA transferase, alpha subunit (EC 2.8.3.8) (EC 2.8.3.-), encoded by (ERR2221159.contigs.RAST.CDS.2568 or ERR2221159.contigs.RAST.CDS.2731 or ERR2221159.contigs.RAST.CDS.2114) and unknown gene.

Aminophosphonate metabolism
- Water + Phosphonoacetaldehyde -> Acetaldehyde + hydrogenphosphate in the cytoplasm. phosphonoacetaldehyde hydrolase (EC 3.11.1.1), encoded by ERR2221159.contigs.RAST.CDS.2873.

Oxidative phosphorylation
- Water + Diphosphate -> proton + 2 hydrogenphosphate in the cytoplasm. Inorganic Diphosphatase (EC 3.6.1.1), encoded by ERR2221159.contigs.RAST.CDS.4803.

Selenoamino acid metabolism
- ATP + Water + Selenide -> AMP + hydrogenphosphate + Selenophosphate in the cytoplasm. Selenophosphate Synthase (EC 2.7.9.3), encoded by ERR2221159.contigs.RAST.CDS.699.

ROS detoxification
- 2 proton + 2 superoxide -> Hydrogen peroxide + O2 in the cytoplasm. Superoxide Dismutase (EC 1.15.1.1), encoded by ERR2221159.contigs.RAST.CDS.2501.
- Hydrogen peroxide + Reduced thioredoxin -> 2 Water + Oxidized thioredoxin in the cytoplasm. hydrogen peroxide reductase (thioredoxin) (EC 1.11.1.7), encoded by ERR2221159.contigs.RAST.CDS.4248 or ERR2221159.contigs.RAST.CDS.3135.

Sulfur metabolism
- proton + Nicotinamide adenine dinucleotide phosphate - reduced + Oxidized thioredoxin <-> Nicotinamide adenine dinucleotide phosphate + Reduced thioredoxin in the cytoplasm. Thioredoxin reductase (EC 1.8.1.9), encoded by ERR2221159.contigs.RAST.CDS.3638 or ERR2221159.contigs.RAST.CDS.2002.